AGORA2 Helicobacter pylori Hp P 16, a genome-scale metabolic model of Helicobacter pylori Hp P 16: subsystems with one or two reactions
Reactions are grouped by the subsystem they have in other AGORA2 strains.

Ascorbate and aldarate metabolism
- 2-Dehydro-3-deoxy-L-pentonate → 2,5-Dioxopentanoate + H2O in the cytoplasm. 2-Dehydro-3-deoxy-L-arabinonate hydro-lyase (EC 4.2.1.43), encoded by WP_000659891.1 or AYS05_RS07415.
- L-gulono-1,4-lactone + H2O ⇌ L-gulonate + H+ in the cytoplasm. L-Gulono-1,4-lactone lactonohydrolase, encoded by WP_000174028.1.

Butanoate metabolism
- 2-Oxoglutarate + H+ + NADH ⇌ 2-hydroxyglutarate + NAD+ in the cytoplasm. 2-hydroxyglutarate dehydrogenase (EC 1.1.99.2), encoded by AYS05_RS00375 or WP_000285077.1.

Zeatin biosynthesis
- ATP + Dimethylallyl diphosphate + H+ ⇌ Isopentenyladenosine-5-triphosphate + Diphosphate in the cytoplasm. 2-Isopentenyl-diphosphate:ATP delta2-isopentenyltransferase, encoded by AYS05_RS05600 or WP_000636066.1.
- ADP + Dimethylallyl diphosphate + H+ ⇌ Isopnetenyladenosine-5-diphosphate + Diphosphate in the cytoplasm. 2-Isopentenyl-diphosphate:ADP delta2-isopentenyltransferase, encoded by AYS05_RS05600 or WP_000636066.1.

Carbon fixation pathways in prokaryotes
- 3-hydroxypropanoyl-CoA(4-) ⇌ H2O + acryloyl-CoA(4-) in the cytoplasm. 3-Hydroxypropionyl-CoA hydro-lyase, encoded by WP_001124074.1 or AYS05_RS02150.

Aminobenzoate degradation
- 4-hydroxybenzoate + H+ ⇌ CO2 + Phenol in the cytoplasm. 4 hydroxybenzoate carboxy lyase phenol forming, encoded by WP_000226200.1.
- Benzamide + H2O → benzoate + Ammonium in the cytoplasm. Acylamide aminohydrolase (EC 3.5.1.4), encoded by AYS05_RS01340.

Plant polysaccharide degradation
- Apigenin 7-O-beta-D-glucoside + UDP-apiose ⇌ Apigenin 7-O-[beta-D-apiosyl-(1->2)-beta-D-glucoside] + H+ + UDP in the cytoplasm. UDP-apiose:apigenin 7-O-beta-D-glucoside 2-O-beta-D-apiofuranosyltransferase, encoded by AYS05_RS01275.

Steroid metabolism
- Acetyl-CoA + cortisol ⇌ CoA + Hydrocortisone acetate in the cytoplasm. Acetyl-CoA:cortisol O-acetyltransferase, encoded by WP_000886338.1.

Nucleotide salvage pathway
- Adenine + 5-Phospho-alpha-D-ribose 1-diphosphate → AMP + Diphosphate in the cytoplasm. Adenine Phosphoribosyltransferase (EC 2.4.2.7, 2.4.2.8), encoded by AYS05_RS03310 or WP_001006135.1.
- Guanine + 5-Phospho-alpha-D-ribose 1-diphosphate → GMP + Diphosphate in the cytoplasm. Guanine Phosphoribosyltransferase (EC 2.4.2.22, 2.4.2.7, 2.4.2.8), encoded by AYS05_RS04135.

Atrazine degradation
- Biuret + H2O ⇌ Allophanate + Ammonium in the cytoplasm. biuret amidohydrolase, encoded by AYS05_RS04445 or WP_001185813.1.
- Biuret + H2O + H+ ⇌ CO2 + Ammonium + Urea in the cytoplasm. Biuret amidohydrolase, encoded by AYS05_RS04445 or WP_001185813.1.

Transport, extracellular
- Benzamide [extracellular] ⇌ Benzamide [periplasm]. Benzamide diffusion extracellular to periplasm, no gene assigned.

C5-branched dibasic acid metabolism
- (3S)-Citryl-CoA ⇌ Acetyl-CoA + H+ + Oxaloacetate in the cytoplasm. (3S)-citryl-CoA oxaloacetate-lyase (acetyl-CoA-forming), encoded by AYS05_RS01335 or WP_000208825.1.

Drug metabolism
- 4 H+ [cytoplasm] + 0.5 O2 [cytoplasm] + Ubiquinol-8 [cytoplasm] → H2O [cytoplasm] + 4 H+ [periplasm] + Ubiquinone-8 [cytoplasm]. Cytochrome Cbb3 oxidase (Ubiquinol), periplasmatic, no gene assigned.

Oxidative phosphorylation
- 2 Ferrocytochrome C + Hydrogen peroxide + 2 H+ → 2 Ferricytochrome c + 2 H2O in the cytoplasm. Cytochrome c peroxidase (EC 1.11.1.5), encoded by WP_001900787.1.
- H2O + Diphosphate → H+ + 2 phosphate in the cytoplasm. Inorganic Diphosphatase (EC 3.6.1.1), encoded by WP_001047005.1 or AYS05_RS03560.

Squalene and cholesterol synthesis
- (R)-5-Diphosphomevalonate + ATP → ADP + CO2 + Isopentenyl diphosphate + phosphate in the cytoplasm. Diphosphomevalonate Decarboxylase, Cytosol, encoded by WP_001900868.1.
- Farnesyl diphosphate ⇌ alpha-Farnesene + Diphosphate in the cytoplasm. (2E,6E)-farnesyl-diphosphate diphosphate-lyase(alpha-farnesene-forming), encoded by AYS05_RS03780 or WP_001094001.1.

tRNA Charging
- L-Glutamyl-tRNA(Glu) + H+ + NADPH → L-Glutamate 1-semialdehyde + NADP+ + tRNA (Glu) in the cytoplasm. glutamyl-tRNA reductase (EC 1.2.1.70), encoded by AYS05_RS01065 or WP_000418341.1.
- ATP + L-glutamate + tRNA (Glu) → AMP + L-Glutamyl-tRNA(Glu) + Diphosphate in the cytoplasm. Glutamyl-tRNA synthetase (EC 6.1.1.17), encoded by AYS05_RS02110.

Glyoxylate and dicarboxylate metabolism
- glycolate + O2 → glyoxylate + Hydrogen peroxide in the cytoplasm. Glycolate oxidase (EC 1.1.3.15), encoded by AYS05_RS03145.
- O2 + (S)-2-Hydroxy acid ⇌ 2-Oxocarboxylate + Hydrogen peroxide in the cytoplasm. (S)-2-Hydroxy-acid:oxygen 2-oxidoreductase, encoded by AYS05_RS03145.

Geraniol degradation
- H2O + NAD+ + trans-Citral ⇌ Geranic acid + 2 H+ + NADH in the cytoplasm. geranial:NAD+ oxidoreductase, encoded by WP_000860946.1 or AYS05_RS05345.

Sphingolipid metabolism
- H2O + sphingomyelin betaine → choline phosphate(1-) + N-acylsphingosine + H+ in the cytoplasm. Sphingomyelin Phosphodiesterase (EC 3.1.4.12), encoded by WP_000758865.1 or AYS05_RS00415.

Selenoamino acid metabolism
- H2O + selenomethionine ⇌ 2-Oxobutanoate + Methaneselenol + Ammonium in the cytoplasm. Cystathionine Gamma-Lyase (EC 4.4.1.1), encoded by 992081.3.90.peg.
- Selenohomocysteine + L-serine → H2O + Selenocystathionine in the cytoplasm. Selanocystathionine Beta-Synthase (EC 4.2.1.22), encoded by AYS05_RS00430.

Histidine metabolism
- H2O + Indole-3-acetamide → indole-3-acetate + Ammonium in the cytoplasm. iad[c] amidohydrolase (EC 3.5.1.4), encoded by AYS05_RS01340.
- 4-Imidazolone-5-propanoate + H2O → N-Formimidoyl-L-glutamate + H+ in the cytoplasm. Imidazolonepropionase (EC 3.5.2.7), encoded by AYS05_RS06830 or WP_000604446.1.

Taurine and hypotaurine metabolism
- L-cysteate(1-) + H+ → CO2 + Taurine in the cytoplasm. 3-Sulfoalanine Carboxy-Lyase (EC 4.1.1.15, 4.1.1.29), encoded by WP_001158579.1 or AYS05_RS02500.
- L-arginine + Taurine ⇌ Ornithine + Taurocyamine in the cytoplasm. L-arginine:taurine amidinotransferase, encoded by WP_001155116.1 or AYS05_RS06610.

Histone phosphorylation
- Protein serine ⇌ [Protein]-D-serine in the cytoplasm. [Protein]-L-serine epimerase, encoded by WP_000690384.1 or AYS05_RS03200.

Limonene and pinene degradation
- cis-2-Methyl-5-isopropylhexa-2,5-dienal + H2O + NAD+ ⇌ cis-2-Methyl-5-isopropylhexa-2,5-dienoic acid + 2 H+ + NADH in the cytoplasm. cis-2-Methyl-5-isopropylhexa-2,5-dienal dehydrogenase, encoded by WP_000860946.1 or AYS05_RS05345.
- H2O + NAD+ + trans-2-Methyl-5-isopropylhexa-2,5-dienal ⇌ 2 H+ + NADH + trans-2-Methyl-5-isopropylhexa-2,5-dienoic acid in the cytoplasm. trans-2-Methyl-5-isopropylhexa-2,5-dienal dehydrogenase, encoded by AYS05_RS05345 or WP_000860946.1.

Naphthalene degradation
- 2-Methylnaphthalene + Fumarate → Naphthyl-2-methyl-succinic acid in the cytoplasm. Spore photoproduct lyase (EC 4.1.99.-), encoded by WP_000603415.1.

Cyanoamino acid metabolism
- (Z)-Phenylacetaldehyde oxime ⇌ Benzyl cyanide + H2O in the cytoplasm. (Z)-phenylacetaldehyde-oxime hydro-lyase, encoded by WP_000917998.1 or AYS05_RS02755.

Vitamin A metabolism
- NAD+ + All-trans-Retinol ⇌ H+ + NADH + All-trans-Retinal in the cytoplasm. Retinol Dehydrogenase (All-Trans) (EC 1.1.1.1, 1.1.1.105), encoded by AYS05_RS02130.
- All-trans-Retinol ⇌ 11-cis-retinol in the cytoplasm. Retinol Isomerase (11-Cis) (EC 5.2.1.7), encoded by WP_000161026.1.

Starch and sucrose metabolism
- 2 Sucrose ⇌ 1F-beta-D-Fructosylsucrose + D-glucose in the cytoplasm. Sucrose:sucrose 1F-beta-D-fructosyltransferase, encoded by WP_000559449.1.

Isoquinoline alkaloid biosynthesis
- S-Adenosyl-L-methionine + Phospholipid olefinic fatty acid ⇌ S-Adenosyl-L-homocysteine + H+ + Phospholipid methylene fatty acid in the cytoplasm. S-Adenosyl-L-methionine:unsaturated-phospholipid methyltransferase, encoded by AYS05_RS06550.

Others
- H2O + Peptide-L-methionine + Oxidized thioredoxin ⇌ Peptide-L-methionine (R)-S-oxide + Reduced thioredoxin in the cytoplasm. Peptide-methionine thioredoxin-disulfide S-oxidoreductase, encoded by WP_000866575.1 or AYS05_RS00985.

CoA catabolism
- N-[(R)-pantothenoyl]-L-cysteinate + ATP ⇌ N-((R)-4-Phosphopantothenoyl)-L-cysteine + ADP + H+ in the cytoplasm. ATP:Pantothenate 4-Phosphotransferase (EC 2.7.1.33), encoded by WP_025445548.1.

Bile acid synthesis
- NAD+ + 5beta-cholestane-3alpha,7alpha,26-triol ⇌ H+ + NADH + 3alpha,7alpha-dihydroxy-5beta-cholestan-26-al in the cytoplasm. Alcohol Dehydrogenase Bile Acid Biosynthesis, encoded by AYS05_RS02130.